Aminosugar metabolism in Cutibacterium acnes HL059PA2
Subsystem of AGORA2 Cutibacterium acnes HL059PA2, a genome-scale metabolic model of Cutibacterium acnes HL059PA2, version 2.01. It holds 15 reactions and 23 genes.

- N,N-diacetylchitobiose + H2O ⇌ 2 N-acetyl-D-glucosamine in the cytosol. Hexosaminidase (EC 3.2.1.52), encoded by HMPREF9590_RS10250 or WP_002525563.1 or HMPREF9590_RS06560 or HMPREF9590_RS05785.
- CDPglucose → CDP-4-dehydro-6-deoxy-D-glucose + H2O in the cytosol. CDPglucose 4,6-hydro-lyase (EC 4.2.1.45), encoded by HMPREF9590_RS10245 or WP_002516243.1.
- UDP-glucosamine ⇌ UDP-galactosamine in the cytosol. UDPglucosamine 4-epimerase, encoded by HMPREF9590_RS07275.
- N-Acetyl-D-glucosamine 1-phosphate + H+ + UTP → Diphosphate + UDP-N-acetyl-alpha-D-glucosamine(2-) in the cytosol. UDP-N-Acetylglucosamine Diphosphorylase (EC 2.7.7.23), encoded by 765092.3.1575_5_4.peg or 765092.3.345_5_4.peg.
- UDP-N-acetyl-alpha-D-glucosamine(2-) ⇌ UDP-N-acetyl-D-mannosamine in the cytosol. UDP-N-acetylglucosamine 2-epimerase (EC 5.1.3.14), encoded by HMPREF9590_RS07710.
- UDP-N-acetyl-D-mannosamine + Undecaprenyl diphospho N-acetyl-glucosamine ⇌ N-Acetyl-beta-D-mannosaminyl-1,4-N-acetyl-D- glucosaminyldiphosphoundecaprenol + H+ + UDP in the cytosol. beta-1,4-N-acetylmannosaminyltransferase (EC 2.4.1.187), no gene assigned.
- H2O + UDP-N-acetyl-alpha-D-glucosamine(2-) ⇌ N-acetyl-D-mannosamine + H+ + UDP in the cytosol. UDP-N-acetyl-D-glucosamine 2-epimerase (Hydrolysis) (EC 3.2.1.183, 5.1.3.14, 5.1.3.7), encoded by HMPREF9590_RS07710.
- N-acetyl-D-mannosamine + ATP → N-acetyl-D-mannosamine 6-phosphate(2-) + ADP + H+ in the cytosol. N-Acetyl-D-Mannosamine Kinase (EC 2.7.1.60), encoded by HMPREF9590_RS07360.
- N-acetyl-D-mannosamine 6-phosphate(2-) ⇌ N-acetyl-D-glucosamine 6-phosphate(2-) in the cytosol. N-acetylmannosamine 6-phosphate epimerase (EC 5.1.3.9), encoded by WP_002517172.1 or HMPREF9590_RS11005 or HMPREF9590_RS08370 or WP_002518076.1.
- N-acetyl-D-glucosamine 6-phosphate(2-) + H2O → Acetate + D-Glucosamine 6-phosphate in the cytosol. N-Acetylglucosamine-6-Phosphate Deacetylase (EC 3.5.1.25), encoded by HMPREF9590_RS09215 or WP_002516723.1.
- D-Glucosamine 6-phosphate + H2O → D-Fructose 6-phosphate + Ammonium in the cytosol. Glucosamine-6-Phosphate Deaminase (EC 3.5.99.6), encoded by WP_002524734.1 or HMPREF9590_RS09175.
- D-Fructose 6-phosphate + L-glutamine → D-Glucosamine 6-phosphate + L-glutamate in the cytosol. Glutamine-Fructose-6-Phosphate Transaminase (EC 2.6.1.16), encoded by 765092.3.2316.peg.
- N-acetyl-D-mannosamine + phosphate ⇌ N-acetyl-D-mannosamine 6-phosphate(2-) + H2O in the cytosol. N-Acetyl-D-mannosamine 6-phosphate hydrolase, encoded by WP_032500099.1.
- UDP-N-acetyl-alpha-D-glucosamine(2-) ⇌ UDP-N-acetyl-D-galactosamine(2-) in the cytosol. UDP-N-Acetylglucosamine 4-Epimerase (EC 5.1.3.7), encoded by HMPREF9590_RS07275.
- Phosphoenolpyruvate + UDP-N-acetyl-alpha-D-glucosamine(2-) ⇌ phosphate + UDP-N-acetyl-3-O-(1-carboxyvinyl)-D-glucosamine in the cytosol. UDP-N-acetylglucosamine 1-carboxyvinyltransferase (EC 2.5.1.7), encoded by HMPREF9590_RS02305 or WP_002517919.1.